Cardiolipin Biosynthesis CL(i-14:0/22:0/i-22:0/25:0) (SMP0339818, PW345556)

Organism: Mus musculus
Category: Metabolite Pathway / Metabolic
Propagated by homology from PW255160

Reactions among these elements:
1. Dihydroxyacetone phosphate + NADH => Glycerol 3-phosphate + NAD; catalyst: Glycerol-3-phosphate dehydrogenase [NAD(+)], cytoplasmic (Gpd1)
2. Isotetradecanoyl-CoA + Glycerol 3-phosphate => Coenzyme A + LysoPA(i-14:0/0:0); catalyst: Glycerol-3-phosphate acyltransferase

Proteins:
Glycerol-3-phosphate dehydrogenase [NAD(+)], cytoplasmic (Gpd1, P13707); Glycerol-3-phosphate dehydrogenase [NAD(+)], cytoplasmic (Gpd1, Q5DTS5); 1-Acyl-sn-glycerol-3-phosphate acyltransferase epsilon (Agpat5, Q9D1E8); 1-acyl-sn-glycerol-3-phosphate acyltransferase epsilon (Agpat5, Q8CGN6); Phosphatidate cytidylyltransferase 2 (Cds2, Q99L43); Phosphatidate cytidylyltransferase 2 (Cds2, Q6NSU1); CDP-diacylglycerol--glycerol-3-phosphate 3-phosphatidyltransferase, mitochondrial (Pgs1, Q8BHF7); CDP-diacylglycerol--glycerol-3-phosphate 3-phosphatidyltransferase, mitochondrial (Pgs1, Q8R4R7); Phosphatidylglycerophosphatase and protein-tyrosine phosphatase 1 (Ptpmt1, Q66GT5); Phosphatidylglycerophosphatase and protein-tyrosine phosphatase 1 (Ptpmt1, Q9D622); Glycerol-3-phosphate acyltransferase; Cardiolipin synthase

Genes in the diagram:
Gpam, Crls1

Metabolites:
Coenzyme A; Cytidine monophosphate; Cytidine triphosphate; Dihydroxyacetone phosphate; Docosanoyl-CoA; Glycerol 3-phosphate; Hydrogen Ion; Isotetradecanoyl-CoA; LysoPA(i-14:0/0:0); NAD; NADH; PG(16:0/16:0); Phosphate; Pyrophosphate; Water

Summary:
Cardiolipin (CL) is an important component of the inner mitochondrial membrane where it constitutes about 20% of the total lipid composition. It is essential for the optimal function of numerous enzymes that are involved in mitochondrial energy metabolism (Wikipedia). Cardiolipin biosynthesis occurs mainly in the mitochondria, but there also exists an alternative synthesis route for CDP-diacylglycerol that takes place in the endoplasmic reticulum. This second route may supplement this pathway. All membrane-localized enzymes are coloured dark green in the image. First, dihydroxyacetone phosphate (or glycerone phosphate) from glycolysis is used by the cytosolic enzyme glycerol-3-phosphate dehydrogenase [NAD(+)] to synthesize sn-glycerol 3-phosphate. Second, the mitochondrial outer membrane enzyme glycerol-3-phosphate acyltransferase esterifies an acyl-group to the sn-1 position of sn-glycerol 3-phosphate to form 1-acyl-sn-glycerol 3-phosphate (lysophosphatidic acid or LPA). Third, the enzyme 1-acyl-sn-glycerol-3-phosphate acyltransferase converts LPA into phosphatidic acid (PA or 1,2-diacyl-sn-glycerol 3-phosphate) by esterifying an acyl-group to the sn-2 position of the glycerol backbone. PA is then transferred to the inner mitochondrial membrane to continue cardiolipin synthesis. Fourth, magnesium-dependent phosphatidate cytidylyltransferase catalyzes the conversion of PA into CDP-diacylglycerol. Fifth, CDP-diacylglycerol--glycerol-3-phosphate 3-phosphatidyltransferase synthesizes phosphatidylglycerophosphate (PGP). Sixth, phosphatidylglycerophosphatase and protein-tyrosine phosphatase dephosphorylates PGP to form phosphatidylglycerol (PG). Last, cardiolipin synthase catalyzes the synthesis of cardiolipin by transferring a phosphatidyl group from a second CDP-diacylglycerol to PG. It requires a divalent metal cation cofactor.

References:
PMID 3027100, PMID 3755721, PMID 3015943, PMID 1721057, PMID 16682971, PMID 16141072